Lipid & Cell Wall Metabolism in an organism or community that the file does not name
Subsystem of AalgeraePRA339 (maureencarey/paradigm), a genome-scale metabolic model of an organism or community that the file does not name. It holds 6 reactions and 4 genes.
The model file names no subsystems; reactions are grouped by the subsystem or pathway that their identifiers have in BiGG, VMH, KEGG or MetaCyc, so a group may be only a fragment of its pathway.

reaction | equation | compartment | EC | gene rule | PMID
CDGGGPP3 | CDP-2,3-digeranylgeranyl-sn-glycerol + Glycerol 1-phosphate → CMP + 2,3-di-O-geranyl-sn-glycerol-1-phospho-3'-sn-glycerol phosphate + H+ | cytoplasm | - | H312_00191-t26_1-p1 | -
GRTT2 | 3-hydroxy-geranyl diphsophate + Isopentenyl diphosphate → 3-hydroxy-farnesyl diphosphate + Diphosphate | cytoplasm | - | H312_02941-t26_1-p1 | -
FRTT2 | 3-hydroxy-farnesyl diphosphate + Isopentenyl diphosphate → 3-hydroxy-geranylgeranyl diphosphate + Diphosphate | cytoplasm | - | H312_02941-t26_1-p1 | -
AGAIAGT | 2,3-O-phytanyl-sn-glycero-1-phospho-myo-inositol + UDP-N-acetyl-D-glucosamine → N-Acetyl-D-glucosaminyl archaetidylinositol + H+ + UDP | cytoplasm | - | H312_01702-t26_1-p1 | -
DASYN_SA: CDP-Diacylglycerol synthetase (Saureus) | CTP + H+ + 0.02 Phosphatidate (Saureus) → 0.02 CDPdiacylglycerol (Saureus) + Diphosphate | cytoplasm | - | H312_00336-t26_1-p1 | -
CDGGGPP4 | CDP-2-O-(3'-hydroxy)geranyl-3-O-geranyl-sn-glycerol + Glycerol 1-phosphate → 2-O-(3'-hydroxy)geranyl-3-O-geranyl-sn-glycerol-1-phospho-3'-sn-glycerol phosphate + CMP + H+ | cytoplasm | - | H312_00191-t26_1-p1 | -

Genes: H312_00191-t26_1-p1, H312_02941-t26_1-p1, H312_01702-t26_1-p1, H312_00336-t26_1-p1